Transport in Homo sapiens (part 77 of 100)
Subsystem of ecModel (SysBioChalmers/EnzymeConstrained_humanModels), a genome-scale metabolic model of Homo sapiens. It holds 21240 reactions and 2308 genes.
The model file names no subsystems; reactions are grouped by the subsystem or pathway that their identifiers have in BiGG, VMH, KEGG or MetaCyc, so a group may be only a fragment of its pathway.

- 2.17865e-06 prot_Q8NB49 [extracellular] + pmet_PEDH203_HSABCt [cytosol] => ADP [cytosol] + H+ [cytosol] + Pi [cytosol] + 1-Dihomo-Linolenoylglycerophosphoethanolamine (20:3, Delta 8, 11, 14) [extracellular]. Transport of 1-Dihomo-Linolenoylglycerophosphoethanolamine (20:3, Delta 8, 11, 14) (No2), encoded by ATP11C.
- 2.17865e-06 prot_P98196 [extracellular] + pmet_PELINL_HSABCt [cytosol] => ADP [cytosol] + H+ [cytosol] + Pi [cytosol] + 1-Linoleoylglycerophosphoethanolamine (Delta 9,12) [extracellular]. Transport of 1-Linoleoylglycerophosphoethanolamine (Delta 9, 12) (No1), encoded by ATP11A.
- 2.17865e-06 prot_Q8NB49 [extracellular] + pmet_PELINL_HSABCt [cytosol] => ADP [cytosol] + H+ [cytosol] + Pi [cytosol] + 1-Linoleoylglycerophosphoethanolamine (Delta 9,12) [extracellular]. Transport of 1-Linoleoylglycerophosphoethanolamine (Delta 9, 12) (No2), encoded by ATP11C.
- 2.17865e-06 prot_P98196 [extracellular] + pmet_PELPALM_HSABCt [cytosol] => ADP [cytosol] + H+ [cytosol] + Pi [cytosol] + 1-Palmitoylglycerophosphoethanolamine [extracellular]. Transport of 1-Palmitoylglycerophosphoethanolamine (No1), encoded by ATP11A.
- 2.17865e-06 prot_Q8NB49 [extracellular] + pmet_PELPALM_HSABCt [cytosol] => ADP [cytosol] + H+ [cytosol] + Pi [cytosol] + 1-Palmitoylglycerophosphoethanolamine [extracellular]. Transport of 1-Palmitoylglycerophosphoethanolamine (No2), encoded by ATP11C.
- 2.17865e-06 prot_P98196 [extracellular] + pmet_PEOLE_HSABCt [cytosol] => ADP [cytosol] + H+ [cytosol] + Pi [cytosol] + 1-Oleoylglycerophosphoethanolamine (Delta 9) [extracellular]. Transport of 1-Oleoylglycerophosphoethanolamine (Delta 9) (No1), encoded by ATP11A.
- 2.17865e-06 prot_Q8NB49 [extracellular] + pmet_PEOLE_HSABCt [cytosol] => ADP [cytosol] + H+ [cytosol] + Pi [cytosol] + 1-Oleoylglycerophosphoethanolamine (Delta 9) [extracellular]. Transport of 1-Oleoylglycerophosphoethanolamine (Delta 9) (No2), encoded by ATP11C.
- 9.4162e-05 prot_P21439 [extracellular] + pmet_PEPALM_HSASBCt [cytosol] => ADP [cytosol] + H+ [cytosol] + Pi [cytosol] + 1-Palmitoylglycerophosphocholine [extracellular]. Transport of 1-Palmitoylglycerophosphocholine (No1), encoded by ABCB4.
- 2.17865e-06 prot_O43520 [extracellular] + pmet_PEPALM_HSASBCt [cytosol] => ADP [cytosol] + H+ [cytosol] + Pi [cytosol] + 1-Palmitoylglycerophosphocholine [extracellular]. Transport of 1-Palmitoylglycerophosphocholine (No2), encoded by ATP8B1.
- 2.17865e-06 prot_P98198 [extracellular] + pmet_PEPALM_HSASBCt [cytosol] => ADP [cytosol] + H+ [cytosol] + Pi [cytosol] + 1-Palmitoylglycerophosphocholine [extracellular]. Transport of 1-Palmitoylglycerophosphocholine (No3), encoded by ATP8B2.
- 9.4162e-05 prot_O95477 [extracellular] + pmet_PEPALM_HSASBCt [cytosol] => ADP [cytosol] + H+ [cytosol] + Pi [cytosol] + 1-Palmitoylglycerophosphocholine [extracellular]. Transport of 1-Palmitoylglycerophosphocholine (No4), encoded by ABCA1.
- 2.17865e-06 prot_O60312 [extracellular] + pmet_PEPALM_HSASBCt [cytosol] => ADP [cytosol] + H+ [cytosol] + Pi [cytosol] + 1-Palmitoylglycerophosphocholine [extracellular]. Transport of 1-Palmitoylglycerophosphocholine (No5), encoded by ATP10A.
- 2.17865e-06 prot_P98196 [extracellular] + pmet_PESTE_HSABCt [cytosol] => ADP [cytosol] + H+ [cytosol] + Pi [cytosol] + 1-Stearoylglycerophosphoethanolamine [extracellular]. Transport of 1-Stearoylglycerophosphoethanolamine (No1), encoded by ATP11A.
- 2.17865e-06 prot_Q8NB49 [extracellular] + pmet_PESTE_HSABCt [cytosol] => ADP [cytosol] + H+ [cytosol] + Pi [cytosol] + 1-Stearoylglycerophosphoethanolamine [extracellular]. Transport of 1-Stearoylglycerophosphoethanolamine (No2), encoded by ATP11C.
- 9.4162e-05 prot_P33527 [extracellular] + pmet_DIGALSGALSIDEATPte [cytosol] => ADP [cytosol] + digalactosylceramidesulfate [extracellular] + H+ [cytosol] + Pi [cytosol]. Extracellular Transport of Digalactosylceramidesulfate, Active Transport (No1), encoded by ABCC1.
- pmet_DIGALSGALSIDEATPte [cytosol] + 9.4162e-05 prot_P08183 [extracellular] => ADP [cytosol] + digalactosylceramidesulfate [extracellular] + H+ [cytosol] + Pi [cytosol]. Extracellular Transport of Digalactosylceramidesulfate, Active Transport (No2), encoded by ABCB1.
- 9.4162e-05 prot_P33527 [extracellular] + pmet_SPHMYLN_HsATPte [cytosol] => ADP [cytosol] + H+ [cytosol] + Pi [cytosol] + SM pool [extracellular]. Extracellular Transport of Sphingomyeline, Active Transport (No1), encoded by ABCC1.
- 9.4162e-05 prot_P08183 [extracellular] + pmet_SPHMYLN_HsATPte [cytosol] => ADP [cytosol] + H+ [cytosol] + Pi [cytosol] + SM pool [extracellular]. Extracellular Transport of Sphingomyeline, Active Transport (No2), encoded by ABCB1.
- 9.4162e-05 prot_P33527 [extracellular] + pmet_SPHMYLN180241_hs_ATPt [cytosol] => ADP [cytosol] + H+ [cytosol] + Pi [cytosol] + Sm (D18:0/24:1), Sphingomyelin [extracellular]. Transport of Sphingomyelin (D18:0/24:1), Active Transport (No1), encoded by ABCC1.
- 9.4162e-05 prot_P08183 [extracellular] + pmet_SPHMYLN180241_hs_ATPt [cytosol] => ADP [cytosol] + H+ [cytosol] + Pi [cytosol] + Sm (D18:0/24:1), Sphingomyelin [extracellular]. Transport of Sphingomyelin (D18:0/24:1), Active Transport (No2), encoded by ABCB1.
- 9.4162e-05 prot_P33527 [extracellular] + pmet_SPHMYLN18114_hs_ATPt [cytosol] => ADP [cytosol] + H+ [cytosol] + Pi [cytosol] + Sm (D18:1/14:0), Sphingomyelin [extracellular]. Transport of Sphingomyelin (D18:1/14:0), Active Transport (No1), encoded by ABCC1.
- 9.4162e-05 prot_P08183 [extracellular] + pmet_SPHMYLN18114_hs_ATPt [cytosol] => ADP [cytosol] + H+ [cytosol] + Pi [cytosol] + Sm (D18:1/14:0), Sphingomyelin [extracellular]. Transport of Sphingomyelin (D18:1/14:0), Active Transport (No2), encoded by ABCB1.
- 9.4162e-05 prot_P33527 [extracellular] + pmet_SPHMYLN18115_hs_ATPt [cytosol] => ADP [cytosol] + H+ [cytosol] + Pi [cytosol] + Sm (D18:1/15:0), Sphingomyelin [extracellular]. Transport of Sphingomyelin (D18:1/15:0), Active Transport (No1), encoded by ABCC1.
- 9.4162e-05 prot_P08183 [extracellular] + pmet_SPHMYLN18115_hs_ATPt [cytosol] => ADP [cytosol] + H+ [cytosol] + Pi [cytosol] + Sm (D18:1/15:0), Sphingomyelin [extracellular]. Transport of Sphingomyelin (D18:1/15:0), Active Transport (No2), encoded by ABCB1.
- 9.4162e-05 prot_P33527 [extracellular] + pmet_SPHMYLN18116_hs_ATPt [cytosol] => ADP [cytosol] + H+ [cytosol] + Pi [cytosol] + Sm (D18:1/16:0), Sphingomyelin [extracellular]. Transport of Sphingomyelin (D18:1/16:0), Active Transport (No1), encoded by ABCC1.
- 9.4162e-05 prot_P08183 [extracellular] + pmet_SPHMYLN18116_hs_ATPt [cytosol] => ADP [cytosol] + H+ [cytosol] + Pi [cytosol] + Sm (D18:1/16:0), Sphingomyelin [extracellular]. Transport of Sphingomyelin (D18:1/16:0), Active Transport (No2), encoded by ABCB1.
- 9.4162e-05 prot_P33527 [extracellular] + pmet_SPHMYLN181161_hs_ATPt [cytosol] => ADP [cytosol] + H+ [cytosol] + Pi [cytosol] + Sm (D18:1/16:1), Sphingomyelin [extracellular]. Transport of Sphingomyelin (D18:1/16:1), Active Transport (No1), encoded by ABCC1.
- 9.4162e-05 prot_P08183 [extracellular] + pmet_SPHMYLN181161_hs_ATPt [cytosol] => ADP [cytosol] + H+ [cytosol] + Pi [cytosol] + Sm (D18:1/16:1), Sphingomyelin [extracellular]. Transport of Sphingomyelin (D18:1/16:1), Active Transport (No2), encoded by ABCB1.
- 9.4162e-05 prot_P33527 [extracellular] + pmet_SPHMYLN18117_hs_ATPt [cytosol] => ADP [cytosol] + H+ [cytosol] + Pi [cytosol] + Sm (D18:1/17:0), Sphingomyelin [extracellular]. Transport of Sphingomyelin (D18:1/17:0), Active (No1), encoded by ABCC1.
- 9.4162e-05 prot_P08183 [extracellular] + pmet_SPHMYLN18117_hs_ATPt [cytosol] => ADP [cytosol] + H+ [cytosol] + Pi [cytosol] + Sm (D18:1/17:0), Sphingomyelin [extracellular]. Transport of Sphingomyelin (D18:1/17:0), Active (No2), encoded by ABCB1.
- 9.4162e-05 prot_P33527 [extracellular] + pmet_SPHMYLN18118_hs_ATPt [cytosol] => ADP [cytosol] + H+ [cytosol] + Pi [cytosol] + Sm (D18:1/18:0), Sphingomyelin [extracellular]. Transport of Sphingomyelin (D18:1/18:0), Active (No1), encoded by ABCC1.
- 9.4162e-05 prot_P08183 [extracellular] + pmet_SPHMYLN18118_hs_ATPt [cytosol] => ADP [cytosol] + H+ [cytosol] + Pi [cytosol] + Sm (D18:1/18:0), Sphingomyelin [extracellular]. Transport of Sphingomyelin (D18:1/18:0), Active (No2), encoded by ABCB1.
- 9.4162e-05 prot_P33527 [extracellular] + pmet_SPHMYLN181181_hs_ATPt [cytosol] => ADP [cytosol] + H+ [cytosol] + Pi [cytosol] + Sm (D18:1/18:1), Sphingomyelin [extracellular]. Transport of Sphingomyelin (D18:1/18:1), Active (No1), encoded by ABCC1.
- 9.4162e-05 prot_P08183 [extracellular] + pmet_SPHMYLN181181_hs_ATPt [cytosol] => ADP [cytosol] + H+ [cytosol] + Pi [cytosol] + Sm (D18:1/18:1), Sphingomyelin [extracellular]. Transport of Sphingomyelin (D18:1/18:1), Active (No2), encoded by ABCB1.
- 9.4162e-05 prot_P33527 [extracellular] + pmet_SPHMYLN18120_hs_ATPt [cytosol] => ADP [cytosol] + H+ [cytosol] + Pi [cytosol] + Sm (D18:1/20:0), Sphingomyelin [extracellular]. Transport of Sphingomyelin (D18:1/20:0), Active (No1), encoded by ABCC1.
- 9.4162e-05 prot_P08183 [extracellular] + pmet_SPHMYLN18120_hs_ATPt [cytosol] => ADP [cytosol] + H+ [cytosol] + Pi [cytosol] + Sm (D18:1/20:0), Sphingomyelin [extracellular]. Transport of Sphingomyelin (D18:1/20:0), Active (No2), encoded by ABCB1.
- 9.4162e-05 prot_P33527 [extracellular] + pmet_SPHMYLN181201_hs_ATPt [cytosol] => ADP [cytosol] + H+ [cytosol] + Pi [cytosol] + Sm (D18:1/20:1), Sphingomyelin [extracellular]. Transport of Sphingomyelin (D18:1/20:1), Active (No1), encoded by ABCC1.
- 9.4162e-05 prot_P08183 [extracellular] + pmet_SPHMYLN181201_hs_ATPt [cytosol] => ADP [cytosol] + H+ [cytosol] + Pi [cytosol] + Sm (D18:1/20:1), Sphingomyelin [extracellular]. Transport of Sphingomyelin (D18:1/20:1), Active (No2), encoded by ABCB1.
- 9.4162e-05 prot_P33527 [extracellular] + pmet_SPHMYLN18121_hs_ATPt [cytosol] => ADP [cytosol] + H+ [cytosol] + Pi [cytosol] + Sm (D18:1/21:0), Sphingomyelin [extracellular]. Transport of Sphingomyelin (D18:1/21:0), Active (No1), encoded by ABCC1.
- 9.4162e-05 prot_P08183 [extracellular] + pmet_SPHMYLN18121_hs_ATPt [cytosol] => ADP [cytosol] + H+ [cytosol] + Pi [cytosol] + Sm (D18:1/21:0), Sphingomyelin [extracellular]. Transport of Sphingomyelin (D18:1/21:0), Active (No2), encoded by ABCB1.
- 9.4162e-05 prot_P33527 [extracellular] + pmet_SPHMYLN18122_hs_ATPt [cytosol] => ADP [cytosol] + H+ [cytosol] + Pi [cytosol] + Sm (D18:1/22:0), Sphingomyelin [extracellular]. Transport of Sphingomyelin (D18:1/22:0), Active Transport (No1), encoded by ABCC1.
- 9.4162e-05 prot_P08183 [extracellular] + pmet_SPHMYLN18122_hs_ATPt [cytosol] => ADP [cytosol] + H+ [cytosol] + Pi [cytosol] + Sm (D18:1/22:0), Sphingomyelin [extracellular]. Transport of Sphingomyelin (D18:1/22:0), Active Transport (No2), encoded by ABCB1.
- 9.4162e-05 prot_P33527 [extracellular] + pmet_SPHMYLN181221_hs_ATPt [cytosol] => ADP [cytosol] + H+ [cytosol] + Pi [cytosol] + Sm (D18:1/22:1), Sphingomyelin [extracellular]. Transport of Sphingomyelin (D18:1/22:1), Active (No1), encoded by ABCC1.
- 9.4162e-05 prot_P08183 [extracellular] + pmet_SPHMYLN181221_hs_ATPt [cytosol] => ADP [cytosol] + H+ [cytosol] + Pi [cytosol] + Sm (D18:1/22:1), Sphingomyelin [extracellular]. Transport of Sphingomyelin (D18:1/22:1), Active (No2), encoded by ABCB1.
- 9.4162e-05 prot_P33527 [extracellular] + pmet_SPHMYLN18123_hs_ATPt [cytosol] => ADP [cytosol] + H+ [cytosol] + Pi [cytosol] + Sm (D18:1/23:0), Sphingomyelin [extracellular]. Transport of Sphingomyelin (D18:1/23:0), Active (No1), encoded by ABCC1.
- 9.4162e-05 prot_P08183 [extracellular] + pmet_SPHMYLN18123_hs_ATPt [cytosol] => ADP [cytosol] + H+ [cytosol] + Pi [cytosol] + Sm (D18:1/23:0), Sphingomyelin [extracellular]. Transport of Sphingomyelin (D18:1/23:0), Active (No2), encoded by ABCB1.
- 9.4162e-05 prot_P33527 [extracellular] + pmet_SPHMYLN1824_hs_ATPt [cytosol] => ADP [cytosol] + H+ [cytosol] + Pi [cytosol] + Sm (D18:0/24:0), Sphingomyelin [extracellular]. Transport of Sphingomyelin (D18:0/24:0), Active Transport (No1), encoded by ABCC1.
- 9.4162e-05 prot_P08183 [extracellular] + pmet_SPHMYLN1824_hs_ATPt [cytosol] => ADP [cytosol] + H+ [cytosol] + Pi [cytosol] + Sm (D18:0/24:0), Sphingomyelin [extracellular]. Transport of Sphingomyelin (D18:0/24:0), Active Transport (No2), encoded by ABCB1.
- 9.4162e-05 prot_P33527 [extracellular] + pmet_SPHMYLN1825_hs_ATPt [cytosol] => ADP [cytosol] + H+ [cytosol] + Pi [cytosol] + Sm (D18:0/25:0), Sphingomyelin [extracellular]. Transport of Sphingomyelin (D18:0/25:0), Active Transport (No1), encoded by ABCC1.
- 9.4162e-05 prot_P08183 [extracellular] + pmet_SPHMYLN1825_hs_ATPt [cytosol] => ADP [cytosol] + H+ [cytosol] + Pi [cytosol] + Sm (D18:0/25:0), Sphingomyelin [extracellular]. Transport of Sphingomyelin (D18:0/25:0), Active Transport (No2), encoded by ABCB1.
- 8.41751e-07 prot_O00154 [extracellular] + pmet_THEXDDm [mitochondria] => CoA [mitochondria] + H+ [mitochondria] + 7Z,10Z-Hexadecadienoic Acid [mitochondria]. Hydrolysis of Trans7, 10-Hexadecadienoylcoa to 7Z, 10Z-Hexadecadienoic Acid (No1), encoded by ACOT7.
- 1.59642e-07 prot_O14734 [extracellular] + pmet_THEXDDm [mitochondria] => CoA [mitochondria] + H+ [mitochondria] + 7Z,10Z-Hexadecadienoic Acid [mitochondria]. Hydrolysis of Trans7, 10-Hexadecadienoylcoa to 7Z, 10Z-Hexadecadienoic Acid (No2), encoded by ACOT8.
- 8.41751e-07 prot_P49753 [extracellular] + pmet_THEXDDm [mitochondria] => CoA [mitochondria] + H+ [mitochondria] + 7Z,10Z-Hexadecadienoic Acid [mitochondria]. Hydrolysis of Trans7, 10-Hexadecadienoylcoa to 7Z, 10Z-Hexadecadienoic Acid (No3), encoded by ACOT2.
- pmet_THEXDDm [mitochondria] + 1.59642e-07 prot_Q9NPJ3 [extracellular] => CoA [mitochondria] + H+ [mitochondria] + 7Z,10Z-Hexadecadienoic Acid [mitochondria]. Hydrolysis of Trans7, 10-Hexadecadienoylcoa to 7Z, 10Z-Hexadecadienoic Acid (No4), encoded by ACOT13.
- 8.41751e-07 prot_O00154 [extracellular] + pmet_HEXDTRm [mitochondria] => CoA [mitochondria] + H+ [mitochondria] + (Z,Z,Z)-7,10,13-Hexadecatrienoic Acid [mitochondria]. Hydrolysis of 7, 10, 13-Hexadecatrienoylcoa to 7, 10, 13-Hexadecatrienoic Acid (No1), encoded by ACOT7.
- 1.59642e-07 prot_O14734 [extracellular] + pmet_HEXDTRm [mitochondria] => CoA [mitochondria] + H+ [mitochondria] + (Z,Z,Z)-7,10,13-Hexadecatrienoic Acid [mitochondria]. Hydrolysis of 7, 10, 13-Hexadecatrienoylcoa to 7, 10, 13-Hexadecatrienoic Acid (No2), encoded by ACOT8.
- 8.41751e-07 prot_P49753 [extracellular] + pmet_HEXDTRm [mitochondria] => CoA [mitochondria] + H+ [mitochondria] + (Z,Z,Z)-7,10,13-Hexadecatrienoic Acid [mitochondria]. Hydrolysis of 7, 10, 13-Hexadecatrienoylcoa to 7, 10, 13-Hexadecatrienoic Acid (No3), encoded by ACOT2.
- 1.59642e-07 prot_Q9NPJ3 [extracellular] + pmet_HEXDTRm [mitochondria] => CoA [mitochondria] + H+ [mitochondria] + (Z,Z,Z)-7,10,13-Hexadecatrienoic Acid [mitochondria]. Hydrolysis of 7, 10, 13-Hexadecatrienoylcoa to 7, 10, 13-Hexadecatrienoic Acid (No4), encoded by ACOT13.
- 8.41751e-07 prot_O00154 [extracellular] + pmet_HPDECEm [mitochondria] => CoA [mitochondria] + H+ [mitochondria] + Trans-Delta-2-Heptadecanoic Acid [mitochondria]. Hydrolysis of Heptadecenoyl Coa (No1), encoded by ACOT7.
- 1.59642e-07 prot_O14734 [extracellular] + pmet_HPDECEm [mitochondria] => CoA [mitochondria] + H+ [mitochondria] + Trans-Delta-2-Heptadecanoic Acid [mitochondria]. Hydrolysis of Heptadecenoyl Coa (No2), encoded by ACOT8.
- 8.41751e-07 prot_P49753 [extracellular] + pmet_HPDECEm [mitochondria] => CoA [mitochondria] + H+ [mitochondria] + Trans-Delta-2-Heptadecanoic Acid [mitochondria]. Hydrolysis of Heptadecenoyl Coa (No3), encoded by ACOT2.
- 1.59642e-07 prot_Q9NPJ3 [extracellular] + pmet_HPDECEm [mitochondria] => CoA [mitochondria] + H+ [mitochondria] + Trans-Delta-2-Heptadecanoic Acid [mitochondria]. Hydrolysis of Heptadecenoyl Coa (No4), encoded by ACOT13.
- 8.41751e-07 prot_O00154 [extracellular] + pmet_EIC21114TRc [cytosol] => CoA [cytosol] + H+ [cytosol] + Trans,Cis,Cis-2,11,14-Eicosatrienoic Acid [cytosol]. Hydrolysis of Trans, Cis, Cis-2, 11, 14-Eicosatrienoyl Coenzyme A to Trans, Cis, Cis-2, 11, 14-Eicosatrienoic Acid (No1), encoded by ACOT7.
- 8.41751e-07 prot_Q86TX2 [extracellular] + pmet_EIC21114TRc [cytosol] => CoA [cytosol] + H+ [cytosol] + Trans,Cis,Cis-2,11,14-Eicosatrienoic Acid [cytosol]. Hydrolysis of Trans, Cis, Cis-2, 11, 14-Eicosatrienoyl Coenzyme A to Trans, Cis, Cis-2, 11, 14-Eicosatrienoic Acid (No2), encoded by ACOT1.
- 1.59642e-07 prot_Q9NPJ3 [extracellular] + pmet_EIC21114TRc [cytosol] => CoA [cytosol] + H+ [cytosol] + Trans,Cis,Cis-2,11,14-Eicosatrienoic Acid [cytosol]. Hydrolysis of Trans, Cis, Cis-2, 11, 14-Eicosatrienoyl Coenzyme A to Trans, Cis, Cis-2, 11, 14-Eicosatrienoic Acid (No3), encoded by ACOT13.
- pmet_EIC21114TRc [cytosol] + 1.59642e-07 prot_Q8WXI4 [extracellular] => CoA [cytosol] + H+ [cytosol] + Trans,Cis,Cis-2,11,14-Eicosatrienoic Acid [cytosol]. Hydrolysis of Trans, Cis, Cis-2, 11, 14-Eicosatrienoyl Coenzyme A to Trans, Cis, Cis-2, 11, 14-Eicosatrienoic Acid (No4), encoded by ACOT11.
- 8.41751e-07 prot_O00154 [extracellular] + pmet_5EIPENCm [mitochondria] => CoA [mitochondria] + H+ [mitochondria] + 5,8,11,14,17-Eicosapentenoic Acid [mitochondria]. Hydrolysis of 5, 8, 11, 14, 17-Eicosapentenoylcoa to 5, 8, 11, 14, 17-Eicosapentenoic Acid (No1), encoded by ACOT7.
- 1.59642e-07 prot_O14734 [extracellular] + pmet_5EIPENCm [mitochondria] => CoA [mitochondria] + H+ [mitochondria] + 5,8,11,14,17-Eicosapentenoic Acid [mitochondria]. Hydrolysis of 5, 8, 11, 14, 17-Eicosapentenoylcoa to 5, 8, 11, 14, 17-Eicosapentenoic Acid (No2), encoded by ACOT8.
- 8.41751e-07 prot_P49753 [extracellular] + pmet_5EIPENCm [mitochondria] => CoA [mitochondria] + H+ [mitochondria] + 5,8,11,14,17-Eicosapentenoic Acid [mitochondria]. Hydrolysis of 5, 8, 11, 14, 17-Eicosapentenoylcoa to 5, 8, 11, 14, 17-Eicosapentenoic Acid (No3), encoded by ACOT2.
- 1.59642e-07 prot_Q9NPJ3 [extracellular] + pmet_5EIPENCm [mitochondria] => CoA [mitochondria] + H+ [mitochondria] + 5,8,11,14,17-Eicosapentenoic Acid [mitochondria]. Hydrolysis of 5, 8, 11, 14, 17-Eicosapentenoylcoa to 5, 8, 11, 14, 17-Eicosapentenoic Acid (No4), encoded by ACOT13.
- pmet_SELMETHte [extracellular] + 4.06108e-08 prot_Q9H2H9 [extracellular] => Na+ [cytosol] + selenomethionine [cytosol]. Transport in via Sodium Symport into Extracellular Space (No1), encoded by SLC38A1.
- 4.06108e-08 prot_Q9BYF1 [extracellular] + pmet_SELMETHte [extracellular] => Na+ [cytosol] + selenomethionine [cytosol]. Transport in via Sodium Symport into Extracellular Space (No2), encoded by ACE2.
- pmet_SELMETHte [extracellular] + 4.06108e-08 prot_Q96QD8 [extracellular] => Na+ [cytosol] + selenomethionine [cytosol]. Transport in via Sodium Symport into Extracellular Space (No3), encoded by SLC38A2.
- pmet_SELMETHte [extracellular] + 4.06108e-08 prot_Q695T7 [extracellular] => Na+ [cytosol] + selenomethionine [cytosol]. Transport in via Sodium Symport into Extracellular Space (No4), encoded by SLC6A19.
- pmet_SELMETHte [extracellular] + 4.06108e-08 prot_O76082 [extracellular] => Na+ [cytosol] + selenomethionine [cytosol]. Transport in via Sodium Symport into Extracellular Space (No5), encoded by SLC22A5.
- pmet_SELMETHte [extracellular] + 4.06108e-08 prot_Q9HBJ8 [extracellular] => Na+ [cytosol] + selenomethionine [cytosol]. Transport in via Sodium Symport into Extracellular Space (No6), encoded by CLTRN.
- pmet_SELMETHte [extracellular] + 4.06108e-08 prot_Q9UN76 [extracellular] => Na+ [cytosol] + selenomethionine [cytosol]. Transport in via Sodium Symport into Extracellular Space (No7), encoded by SLC6A14.
- 9.4162e-05 prot_P21439 [extracellular] + pmet_MLTHFte1 [cytosol] => ADP [cytosol] + H+ [cytosol] + Pi [cytosol] + 5,10-methylene-THF [extracellular]. Transport by ABCa11 into Extracellular Space (No1), encoded by ABCB4.
- 9.4162e-05 prot_Q92887 [extracellular] + pmet_MLTHFte1 [cytosol] => ADP [cytosol] + H+ [cytosol] + Pi [cytosol] + 5,10-methylene-THF [extracellular]. Transport by ABCa11 into Extracellular Space (No2), encoded by ABCC2.
- 9.4162e-05 prot_P33527 [extracellular] + pmet_MLTHFte1 [cytosol] => ADP [cytosol] + H+ [cytosol] + Pi [cytosol] + 5,10-methylene-THF [extracellular]. Transport by ABCa11 into Extracellular Space (No3), encoded by ABCC1.
- 9.4162e-05 prot_O15440 [extracellular] + pmet_MLTHFte1 [cytosol] => ADP [cytosol] + H+ [cytosol] + Pi [cytosol] + 5,10-methylene-THF [extracellular]. Transport by ABCa11 into Extracellular Space (No4), encoded by ABCC5.
- 9.4162e-05 prot_Q96J66 [extracellular] + pmet_MLTHFte1 [cytosol] => ADP [cytosol] + H+ [cytosol] + Pi [cytosol] + 5,10-methylene-THF [extracellular]. Transport by ABCa11 into Extracellular Space (No5), encoded by ABCC11.
- 9.4162e-05 prot_O15439 [extracellular] + pmet_MLTHFte1 [cytosol] => ADP [cytosol] + H+ [cytosol] + Pi [cytosol] + 5,10-methylene-THF [extracellular]. Transport by ABCa11 into Extracellular Space (No6), encoded by ABCC4.
- 9.4162e-05 prot_Q9UNQ0 [extracellular] + pmet_MLTHFte1 [cytosol] => ADP [cytosol] + H+ [cytosol] + Pi [cytosol] + 5,10-methylene-THF [extracellular]. Transport by ABCa11 into Extracellular Space (No7), encoded by ABCG2.
- 0.00154321 prot_P50225 [extracellular] + pmet_DOPASULT4 [cytosol] => H+ [cytosol] + PAP [cytosol] + Dopamine 4-O-Sulphate [cytosol]. Dopamine 4-O-Sulfotransferase (No1), encoded by SULT1A1.
- 0.00154321 prot_P0DMM9 [extracellular] + pmet_DOPASULT4 [cytosol] => H+ [cytosol] + PAP [cytosol] + Dopamine 4-O-Sulphate [cytosol]. Dopamine 4-O-Sulfotransferase (No2), encoded by SULT1A3.
- 0.00245098 prot_Q8IZ52 [extracellular] + pmet_UDPG4DOPA [cytosol] => H+ [cytosol] + UDP [cytosol] + Dopamine-4-O-Glucuronide [cytosol]. Dopamine 4-O-Glucuronidation (No1), encoded by CHPF.
- 0.00245098 prot_Q86X52 [extracellular] + pmet_UDPG4DOPA [cytosol] => H+ [cytosol] + UDP [cytosol] + Dopamine-4-O-Glucuronide [cytosol]. Dopamine 4-O-Glucuronidation (No2), encoded by CHSY1.
- 5.08751e-08 prot_Q8TDX6 [extracellular] + pmet_UDPG4DOPA [cytosol] => H+ [cytosol] + UDP [cytosol] + Dopamine-4-O-Glucuronide [cytosol]. Dopamine 4-O-Glucuronidation (No3), encoded by CSGALNACT1.
- 5.08751e-08 prot_Q8N6G5 [extracellular] + pmet_UDPG4DOPA [cytosol] => H+ [cytosol] + UDP [cytosol] + Dopamine-4-O-Glucuronide [cytosol]. Dopamine 4-O-Glucuronidation (No4), encoded by CSGALNACT2.
- 0.00245098 prot_Q70JA7 [extracellular] + pmet_UDPG4DOPA [cytosol] => H+ [cytosol] + UDP [cytosol] + Dopamine-4-O-Glucuronide [cytosol]. Dopamine 4-O-Glucuronidation (No5), encoded by CHSY3.
- 0.00245098 prot_Q8IZ52 [extracellular] + pmet_UDPG3DOPA [cytosol] => H+ [cytosol] + UDP [cytosol] + Dopamine-3-O-Glucuronide [cytosol]. Dopamine 3-O-Glucuronidation (No1), encoded by CHPF.
- 0.00245098 prot_Q86X52 [extracellular] + pmet_UDPG3DOPA [cytosol] => H+ [cytosol] + UDP [cytosol] + Dopamine-3-O-Glucuronide [cytosol]. Dopamine 3-O-Glucuronidation (No2), encoded by CHSY1.
- 5.08751e-08 prot_Q8TDX6 [extracellular] + pmet_UDPG3DOPA [cytosol] => H+ [cytosol] + UDP [cytosol] + Dopamine-3-O-Glucuronide [cytosol]. Dopamine 3-O-Glucuronidation (No3), encoded by CSGALNACT1.
- 5.08751e-08 prot_Q8N6G5 [extracellular] + pmet_UDPG3DOPA [cytosol] => H+ [cytosol] + UDP [cytosol] + Dopamine-3-O-Glucuronide [cytosol]. Dopamine 3-O-Glucuronidation (No4), encoded by CSGALNACT2.
- 0.00245098 prot_Q70JA7 [extracellular] + pmet_UDPG3DOPA [cytosol] => H+ [cytosol] + UDP [cytosol] + Dopamine-3-O-Glucuronide [cytosol]. Dopamine 3-O-Glucuronidation (No5), encoded by CHSY3.
- 1.66135e-07 prot_Q9NUN7 [extracellular] + pmet_ACER11r [endoplasmic reticulum] => sphingosine [endoplasmic reticulum] + R Total [endoplasmic reticulum]. Alkaline Ceramidase 1 (Acer1) Or Alkaline Ceramidase 3 (Acer3) (No1), encoded by ACER3.
- 3.04664e-05 prot_Q8TDN7 [extracellular] + pmet_ACER11r [endoplasmic reticulum] => sphingosine [endoplasmic reticulum] + R Total [endoplasmic reticulum]. Alkaline Ceramidase 1 (Acer1) Or Alkaline Ceramidase 3 (Acer3) (No2), encoded by ACER1.
- 1.66135e-07 prot_Q9NUN7 [extracellular] + pmet_ACER12r [endoplasmic reticulum] => sphinganine [endoplasmic reticulum] + R Total [endoplasmic reticulum]. Alkaline Ceramidase 1 (Acer1) Or Alkaline Ceramidase 3 (Acer3) (No1), encoded by ACER3.
- 3.04664e-05 prot_Q8TDN7 [extracellular] + pmet_ACER12r [endoplasmic reticulum] => sphinganine [endoplasmic reticulum] + R Total [endoplasmic reticulum]. Alkaline Ceramidase 1 (Acer1) Or Alkaline Ceramidase 3 (Acer3) (No2), encoded by ACER1.
- 1.66135e-07 prot_Q9NUN7 [extracellular] + pmet_ACER21g [Golgi apparatus] => sphingosine [Golgi apparatus] + R Total [Golgi apparatus]. Alkaline Ceramidase 2 (Acer2) Or Alkaline Ceramidase 3 (Acer3) (No1), encoded by ACER3.
- 3.04664e-05 prot_Q5QJU3 [extracellular] + pmet_ACER21g [Golgi apparatus] => sphingosine [Golgi apparatus] + R Total [Golgi apparatus]. Alkaline Ceramidase 2 (Acer2) Or Alkaline Ceramidase 3 (Acer3) (No2), encoded by ACER2.
- 1.66135e-07 prot_Q9NUN7 [extracellular] + pmet_ACER22g [Golgi apparatus] => R Total [Golgi apparatus] + sphinganine [Golgi apparatus]. Alkaline Ceramidase 2 (Acer2) Or Alkaline Ceramidase 3 (Acer3) (No1), encoded by ACER3.
- 3.04664e-05 prot_Q5QJU3 [extracellular] + pmet_ACER22g [Golgi apparatus] => R Total [Golgi apparatus] + sphinganine [Golgi apparatus]. Alkaline Ceramidase 2 (Acer2) Or Alkaline Ceramidase 3 (Acer3) (No2), encoded by ACER2.
- 1.66135e-07 prot_Q9NUN7 [extracellular] + pmet_ACER23g [Golgi apparatus] => R Total [Golgi apparatus] + Phytosphingosine [Golgi apparatus]. Alkaline Ceramidase 3 (Acer3) Or Alkaline Ceramidase 2 (Acer2) (No1), encoded by ACER3.
- 3.04664e-05 prot_Q5QJU3 [extracellular] + pmet_ACER23g [Golgi apparatus] => R Total [Golgi apparatus] + Phytosphingosine [Golgi apparatus]. Alkaline Ceramidase 3 (Acer3) Or Alkaline Ceramidase 2 (Acer2) (No2), encoded by ACER2.
- 1.56318e-07 prot_P10619 [extracellular] + pmet_BGAL1l [lysosome] => galactose [lysosome] + N-Acetyl-Beta-D-Galactosaminyl-(1->4)-[Alpha-N-Acetylneuraminosyl-(2->3)]-Beta-D-Galactosyl-Beta-D-Glucosyl-(1<->1)-Ceramide Anion [lysosome]. Beta-Galactosidase, Lysosomal (No1), encoded by CTSA.
- 5.18242e-05 prot_P34059 [extracellular] + pmet_BGAL1l [lysosome] => galactose [lysosome] + N-Acetyl-Beta-D-Galactosaminyl-(1->4)-[Alpha-N-Acetylneuraminosyl-(2->3)]-Beta-D-Galactosyl-Beta-D-Glucosyl-(1<->1)-Ceramide Anion [lysosome]. Beta-Galactosidase, Lysosomal (No2), encoded by GALNS.
- 1.90694e-06 prot_P16278 [extracellular] + pmet_BGAL1l [lysosome] => galactose [lysosome] + N-Acetyl-Beta-D-Galactosaminyl-(1->4)-[Alpha-N-Acetylneuraminosyl-(2->3)]-Beta-D-Galactosyl-Beta-D-Glucosyl-(1<->1)-Ceramide Anion [lysosome]. Beta-Galactosidase, Lysosomal (No3), encoded by GLB1.
- pmet_BGAL1l [lysosome] + 1.56318e-07 prot_P17900 [extracellular] => galactose [lysosome] + N-Acetyl-Beta-D-Galactosaminyl-(1->4)-[Alpha-N-Acetylneuraminosyl-(2->3)]-Beta-D-Galactosyl-Beta-D-Glucosyl-(1<->1)-Ceramide Anion [lysosome]. Beta-Galactosidase, Lysosomal (No4), encoded by GM2A.
- 1.20773e-05 prot_Q99519 [extracellular] + pmet_BGAL1l [lysosome] => galactose [lysosome] + N-Acetyl-Beta-D-Galactosaminyl-(1->4)-[Alpha-N-Acetylneuraminosyl-(2->3)]-Beta-D-Galactosyl-Beta-D-Glucosyl-(1<->1)-Ceramide Anion [lysosome]. Beta-Galactosidase, Lysosomal (No5), encoded by NEU1.
- pmet_BGAL1l [lysosome] + 1.56318e-07 prot_P07602 [extracellular] => galactose [lysosome] + N-Acetyl-Beta-D-Galactosaminyl-(1->4)-[Alpha-N-Acetylneuraminosyl-(2->3)]-Beta-D-Galactosyl-Beta-D-Glucosyl-(1<->1)-Ceramide Anion [lysosome]. Beta-Galactosidase, Lysosomal (No6), encoded by PSAP.
- 1.56318e-07 prot_P10619 [extracellular] + pmet_BGAL2l [lysosome] => galactose [lysosome] + GA2 [lysosome]. Beta-Galactosidase, Lysosomal (No1), encoded by CTSA.
- 5.18242e-05 prot_P34059 [extracellular] + pmet_BGAL2l [lysosome] => galactose [lysosome] + GA2 [lysosome]. Beta-Galactosidase, Lysosomal (No2), encoded by GALNS.
- 1.90694e-06 prot_P16278 [extracellular] + pmet_BGAL2l [lysosome] => galactose [lysosome] + GA2 [lysosome]. Beta-Galactosidase, Lysosomal (No3), encoded by GLB1.
- 1.56318e-07 prot_P17900 [extracellular] + pmet_BGAL2l [lysosome] => galactose [lysosome] + GA2 [lysosome]. Beta-Galactosidase, Lysosomal (No4), encoded by GM2A.
- 1.20773e-05 prot_Q99519 [extracellular] + pmet_BGAL2l [lysosome] => galactose [lysosome] + GA2 [lysosome]. Beta-Galactosidase, Lysosomal (No5), encoded by NEU1.
- 1.56318e-07 prot_P07602 [extracellular] + pmet_BGAL2l [lysosome] => galactose [lysosome] + GA2 [lysosome]. Beta-Galactosidase, Lysosomal (No6), encoded by PSAP.
- 2.77778e-11 prot_P06280 [extracellular] + pmet_GLA2l [lysosome] => galactose [lysosome] + Galactosyl Glucosyl Ceramide [lysosome]. Alpha-Galactosidase, Lysosomal (No1), encoded by GLA.
- 2.77778e-11 prot_P07602 [extracellular] + pmet_GLA2l [lysosome] => galactose [lysosome] + Galactosyl Glucosyl Ceramide [lysosome]. Alpha-Galactosidase, Lysosomal (No2), encoded by PSAP.
- 2.00321e-07 prot_P07686 [extracellular] + pmet_HEXA1l [lysosome] => GM3 [lysosome] + N-acetylgalactosamine [lysosome]. Hexosaminidase A, Lysosomal (No1), encoded by HEXB.
- 2.00321e-07 prot_P17900 [extracellular] + pmet_HEXA1l [lysosome] => GM3 [lysosome] + N-acetylgalactosamine [lysosome]. Hexosaminidase A, Lysosomal (No2), encoded by GM2A.
- 2.00321e-07 prot_P06865 [extracellular] + pmet_HEXA1l [lysosome] => GM3 [lysosome] + N-acetylgalactosamine [lysosome]. Hexosaminidase A, Lysosomal (No3), encoded by HEXA.
- 2.00321e-07 prot_P07686 [extracellular] + pmet_HEXA2l [lysosome] => N-acetylgalactosamine [lysosome] + GD3 [lysosome]. Hexosaminidase A, Lysosomal (No1), encoded by HEXB.
- 2.00321e-07 prot_P06865 [extracellular] + pmet_HEXA2l [lysosome] => N-acetylgalactosamine [lysosome] + GD3 [lysosome]. Hexosaminidase A, Lysosomal (No2), encoded by HEXA.
- 2.00321e-07 prot_P07686 [extracellular] + pmet_HEXAHBl [lysosome] => N-acetylgalactosamine [lysosome] + Galactosyl Glucosyl Ceramide [lysosome]. Hexosaminidase A;Lysosomal Or Hexosaminidase B;Lysosomal (No1), encoded by HEXB.
- 2.00321e-07 prot_P17900 [extracellular] + pmet_HEXAHBl [lysosome] => N-acetylgalactosamine [lysosome] + Galactosyl Glucosyl Ceramide [lysosome]. Hexosaminidase A;Lysosomal Or Hexosaminidase B;Lysosomal (No2), encoded by GM2A.
- 2.00321e-07 prot_P06865 [extracellular] + pmet_HEXAHBl [lysosome] => N-acetylgalactosamine [lysosome] + Galactosyl Glucosyl Ceramide [lysosome]. Hexosaminidase A;Lysosomal Or Hexosaminidase B;Lysosomal (No3), encoded by HEXA.
- 1.56318e-07 prot_P10619 [extracellular] + pmet_NEU11l [lysosome] => N-acetylneuraminate [lysosome] + Galactosyl Glucosyl Ceramide [lysosome]. Sialidase, Lysosomal (Neu1) (No1), encoded by CTSA.
- 5.18242e-05 prot_P34059 [extracellular] + pmet_NEU11l [lysosome] => N-acetylneuraminate [lysosome] + Galactosyl Glucosyl Ceramide [lysosome]. Sialidase, Lysosomal (Neu1) (No2), encoded by GALNS.
- 1.90694e-06 prot_P16278 [extracellular] + pmet_NEU11l [lysosome] => N-acetylneuraminate [lysosome] + Galactosyl Glucosyl Ceramide [lysosome]. Sialidase, Lysosomal (Neu1) (No3), encoded by GLB1.
- 1.20773e-05 prot_Q99519 [extracellular] + pmet_NEU11l [lysosome] => N-acetylneuraminate [lysosome] + Galactosyl Glucosyl Ceramide [lysosome]. Sialidase, Lysosomal (Neu1) (No4), encoded by NEU1.
- 1.20773e-05 prot_Q9UQ49 [extracellular] + pmet_NEU38n [nucleus] => N-acetylneuraminate [nucleus] + Ganglioside Gm1 [nucleus]. Sialidase, Nucleus (Neu3 Or Neu1) (No1), encoded by NEU3.
- 1.20773e-05 prot_Q99519 [extracellular] + pmet_NEU38n [nucleus] => N-acetylneuraminate [nucleus] + Ganglioside Gm1 [nucleus]. Sialidase, Nucleus (Neu3 Or Neu1) (No2), encoded by NEU1.
- 1.93992e-07 prot_Q6UWM9 [extracellular] + pmet_CDCA3GSc [cytosol] => UDP [cytosol] + Chenodeoxycholic acid-3glucuronide, CDCA-3G [cytosol]. UDP-Glucuronosyltransferase (UGT) cytosolic (chenodeoxycholic acid) (No1), encoded by UGT2A3.
- 1.93992e-07 prot_P16662 [extracellular] + pmet_CDCA3GSc [cytosol] => UDP [cytosol] + Chenodeoxycholic acid-3glucuronide, CDCA-3G [cytosol]. UDP-Glucuronosyltransferase (UGT) cytosolic (chenodeoxycholic acid) (No2), encoded by UGT2B7.
- 1.93992e-07 prot_Q6UWM9 [extracellular] + pmet_CDCA3GSr [endoplasmic reticulum] => UDP [endoplasmic reticulum] + Chenodeoxycholic acid-3glucuronide, CDCA-3G [endoplasmic reticulum]. UDP-Glucuronosyltransferase (UGT) ER (chenodeoxycholic acid) (No1), encoded by UGT2A3.
- 1.93992e-07 prot_P16662 [extracellular] + pmet_CDCA3GSr [endoplasmic reticulum] => UDP [endoplasmic reticulum] + Chenodeoxycholic acid-3glucuronide, CDCA-3G [endoplasmic reticulum]. UDP-Glucuronosyltransferase (UGT) ER (chenodeoxycholic acid) (No2), encoded by UGT2B7.
- 1.93992e-07 prot_Q6UWM9 [extracellular] + pmet_HCA24GSc [cytosol] => UDP [cytosol] + Hyocholic acid-24glucuronide, HCA-24G [cytosol]. UDP-Glucuronosyltransferase (UGT) cytosolic (hyocholic acid) (No1), encoded by UGT2A3.
- 1.93992e-07 prot_P16662 [extracellular] + pmet_HCA24GSc [cytosol] => UDP [cytosol] + Hyocholic acid-24glucuronide, HCA-24G [cytosol]. UDP-Glucuronosyltransferase (UGT) cytosolic (hyocholic acid) (No2), encoded by UGT2B7.
- 1.93992e-07 prot_Q6UWM9 [extracellular] + pmet_HCA24GSr [endoplasmic reticulum] => UDP [endoplasmic reticulum] + Hyocholic acid-24glucuronide, HCA-24G [endoplasmic reticulum]. UDP-Glucuronosyltransferase (UGT) (hyocholic acid) (No1), encoded by UGT2A3.
- 1.93992e-07 prot_P16662 [extracellular] + pmet_HCA24GSr [endoplasmic reticulum] => UDP [endoplasmic reticulum] + Hyocholic acid-24glucuronide, HCA-24G [endoplasmic reticulum]. UDP-Glucuronosyltransferase (UGT) (hyocholic acid) (No2), encoded by UGT2B7.
- 1.93992e-07 prot_Q6UWM9 [extracellular] + pmet_HDCA6GSc [cytosol] => H+ [cytosol] + UDP [cytosol] + Hyodeoxycholic acid-6glucuronide, HDCA-6G [cytosol]. UDP-Glucuronosyltransferase (UGT) cytosolic (hyodeoxycholic acid) (No1), encoded by UGT2A3.
- 1.93992e-07 prot_P16662 [extracellular] + pmet_HDCA6GSc [cytosol] => H+ [cytosol] + UDP [cytosol] + Hyodeoxycholic acid-6glucuronide, HDCA-6G [cytosol]. UDP-Glucuronosyltransferase (UGT) cytosolic (hyodeoxycholic acid) (No2), encoded by UGT2B7.
- 1.93992e-07 prot_Q6UWM9 [extracellular] + pmet_HDCA6GSr [endoplasmic reticulum] => H+ [endoplasmic reticulum] + UDP [endoplasmic reticulum] + Hyodeoxycholic acid-6glucuronide, HDCA-6G [endoplasmic reticulum]. UDP-Glucuronosyltransferase (UGT) ER (hyodeoxycholic acid) (No1), encoded by UGT2A3.
- 1.93992e-07 prot_P16662 [extracellular] + pmet_HDCA6GSr [endoplasmic reticulum] => H+ [endoplasmic reticulum] + UDP [endoplasmic reticulum] + Hyodeoxycholic acid-6glucuronide, HDCA-6G [endoplasmic reticulum]. UDP-Glucuronosyltransferase (UGT) ER (hyodeoxycholic acid) (No2), encoded by UGT2B7.
- 1.93992e-07 prot_Q6UWM9 [extracellular] + pmet_LCA24GSc [cytosol] => UDP [cytosol] + Lithocholic acid-24glucuronide, CDCA-24G [cytosol]. UDP-Glucuronosyltransferase (UGT) cytosolic (lithocholic acid) (No1), encoded by UGT2A3.
- 1.93992e-07 prot_P16662 [extracellular] + pmet_LCA24GSc [cytosol] => UDP [cytosol] + Lithocholic acid-24glucuronide, CDCA-24G [cytosol]. UDP-Glucuronosyltransferase (UGT) cytosolic (lithocholic acid) (No2), encoded by UGT2B7.
- 1.93992e-07 prot_Q6UWM9 [extracellular] + pmet_LCA24GSr [endoplasmic reticulum] => UDP [endoplasmic reticulum] + Lithocholic acid-24glucuronide, CDCA-24G [endoplasmic reticulum]. UDP-Glucuronosyltransferase (UGT) ER (lithocholic acid) (No1), encoded by UGT2A3.
- 1.93992e-07 prot_P16662 [extracellular] + pmet_LCA24GSr [endoplasmic reticulum] => UDP [endoplasmic reticulum] + Lithocholic acid-24glucuronide, CDCA-24G [endoplasmic reticulum]. UDP-Glucuronosyltransferase (UGT) ER (lithocholic acid) (No2), encoded by UGT2B7.
- 1.93992e-07 prot_Q6UWM9 [extracellular] + pmet_LCA3GSc [cytosol] => UDP [cytosol] + Lithocholic acid-3glucuronide, CDCA-3G [cytosol]. UDP-Glucuronosyltransferase (UGT) cytosolic (lithocholic acid) (No1), encoded by UGT2A3.
- 1.93992e-07 prot_P16662 [extracellular] + pmet_LCA3GSc [cytosol] => UDP [cytosol] + Lithocholic acid-3glucuronide, CDCA-3G [cytosol]. UDP-Glucuronosyltransferase (UGT) cytosolic (lithocholic acid) (No2), encoded by UGT2B7.
- 1.93992e-07 prot_Q6UWM9 [extracellular] + pmet_LCA3GSr [endoplasmic reticulum] => UDP [endoplasmic reticulum] + Lithocholic acid-3glucuronide, CDCA-3G [endoplasmic reticulum]. UDP-Glucuronosyltransferase (UGT) ER (lithocholic acid) (No1), encoded by UGT2A3.
- 1.93992e-07 prot_P16662 [extracellular] + pmet_LCA3GSr [endoplasmic reticulum] => UDP [endoplasmic reticulum] + Lithocholic acid-3glucuronide, CDCA-3G [endoplasmic reticulum]. UDP-Glucuronosyltransferase (UGT) ER (lithocholic acid) (No2), encoded by UGT2B7.
- 2.17865e-05 prot_P20815 [extracellular] + pmet_12HTACRhr [endoplasmic reticulum] => H2O [endoplasmic reticulum] + NADP+ [endoplasmic reticulum] + 12-HT or M-VI, 12-hydroxy tacrolimus [endoplasmic reticulum]. oxidation of tacrolimus in hepatocytes (No1), encoded by CYP3A5.
- 2.17865e-05 prot_P08684 [extracellular] + pmet_12HTACRhr [endoplasmic reticulum] => H2O [endoplasmic reticulum] + NADP+ [endoplasmic reticulum] + 12-HT or M-VI, 12-hydroxy tacrolimus [endoplasmic reticulum]. oxidation of tacrolimus in hepatocytes (No2), encoded by CYP3A4.
- 2.17865e-05 prot_P20815 [extracellular] + pmet_14HMDZALThr [endoplasmic reticulum] => H2O [endoplasmic reticulum] + NADP+ [endoplasmic reticulum] + 1,4-Dihydroxy-midazolam [endoplasmic reticulum]. oxidation of 4-OH-midazolam to 1,4-Dihydroxy-midazolam in hepatocytes (No1), encoded by CYP3A5.
- 2.17865e-05 prot_P08684 [extracellular] + pmet_14HMDZALThr [endoplasmic reticulum] => H2O [endoplasmic reticulum] + NADP+ [endoplasmic reticulum] + 1,4-Dihydroxy-midazolam [endoplasmic reticulum]. oxidation of 4-OH-midazolam to 1,4-Dihydroxy-midazolam in hepatocytes (No2), encoded by CYP3A4.